PR_SR_Cellulose (itsamit/BovineGut): Pentose and glucuronate interconversions
Organism: an organism or community that the file does not name
32 reactions and 36 genes.
The model file names no subsystems; reactions are grouped by the subsystem or pathway that their identifiers have in BiGG, VMH, KEGG or MetaCyc, so a group may be only a fragment of its pathway.

reaction | equation | compartment | EC | gene rule | PMID
ATP:D-ribulose 5-phosphotransferase | D-Ribulose + ATP ⇌ ADP + H+ + D-Ribulose5-phosphate | c0sr | 2.7.1.16, 2.7.1.47 | fig|6666666.1104745.peg.1988 or fig|6666666.1104745.peg.2733 | -
L Arabinose aldose ketose isomerase | L-Arabinose ⇌ L-Ribulose | c0sr | 5.3.1.4 | fig|6666666.1104745.peg.1989 or fig|6666666.1104745.peg.336 or fig|6666666.1104745.peg.389 or fig|6666666.1104745.peg.1529 | -
ATP:L-ribulose 5-phosphotransferase | ATP + L-Ribulose ⇌ ADP + H+ + L-ribulose-5-phosphate | c0sr | 2.7.1.16 | fig|6666666.1104745.peg.1988 | -
L-ribulose-5-phosphate 4-epimerase | L-ribulose-5-phosphate ⇌ D-Xylulose5-phosphate | c0sr | 5.1.3.4 | fig|6666666.1104745.peg.2067 | -
L-ribulose-5-phosphate 3-epimerase | L-ribulose-5-phosphate ⇌ L-Xylulose 5-phosphate | c0sr | 5.-.-.-, 5.1.3.1, 5.1.3.22 | fig|6666666.1104745.peg.2145 | -
D xylose aldose ketose isomerase | Xylose ⇌ D-Lyxulose | c0sr | 5.3.1.5 | fig|6666666.1104745.peg.2041 | -
UTP:alpha-D-glucose-1-phosphate uridylyltransferase | UTP + Glucose-1-phosphate ⇌ PPi + UDP-glucose | c0sr | 2.7.7.9 | fig|6666666.1104745.peg.1006 | -
UDP glucose NAD plus 6 oxidoreductase | UDP-glucose + H2O + 2 NAD ⇌ UDPglucuronate + 2 NADH + 3 H+ | c0sr | 1.1.1.22 | fig|6666666.1104745.peg.188 | -
2-Dehydro-3-deoxy-D-gluconate:NAD+ 5-oxidoreductase | 2-keto-3-deoxygluconate + NAD ⇌ 2,5-Diketo-3-deoxy-D-gluconate + NADH + H+ | c0sr | 1.1.1.125, 1.1.1.127 | fig|6666666.1104745.peg.2259 or fig|6666666.1104745.peg.2259 | -
D Galacturonate aldose ketose isomerase | D-Galacturonate ⇌ D-Tagaturonate | c0sr | 5.3.1.12 | fig|6666666.1104745.peg.2251 or fig|6666666.1104745.peg.121 | -
D-Altronate:NAD+ 3-oxidoreductase | D-Altronate + NAD ⇌ NADH + H+ + D-Tagaturonate | c0sr | 1.1.1.58 | fig|6666666.1104745.peg.2249 | -
ATP L xylulose 1 phosphotransferase | L-Lyxulose + ATP ⇌ L-Xylulose 1-phosphate + ADP + H+ | c0sr | 2.7.1.5 | fig|6666666.1104745.peg.935 | -
D glucuronate aldose ketose isomerase | Glucuronate ⇌ D-Fructuronate | c0sr | 5.3.1.12 | fig|6666666.1104745.peg.121 or fig|6666666.1104745.peg.2251 | -
ATP:D-ribulose 5-phosphotransferase | D-Ribulose + ATP ⇌ ADP + H+ + D-Ribulose5-phosphate | c0pr | 2.7.1.16, 2.7.1.47 | fig|6666666.670881.peg.425 | -
L Arabinose aldose ketose isomerase | L-Arabinose ⇌ L-Ribulose | c0pr | 5.3.1.4 | fig|6666666.670881.peg.426 or fig|6666666.670881.peg.3014 | -
ATP:L-ribulose 5-phosphotransferase | ATP + L-Ribulose ⇌ ADP + H+ + L-ribulose-5-phosphate | c0pr | 2.7.1.16 | fig|6666666.670881.peg.425 | -
L-ribulose-5-phosphate 4-epimerase | L-ribulose-5-phosphate ⇌ D-Xylulose5-phosphate | c0pr | 5.1.3.4 | fig|6666666.670881.peg.427 | -
ATP:D-xylulose 5-phosphotransferase | D-Lyxulose + ATP ⇌ D-Xylulose5-phosphate + ADP + H+ | c0pr | 2.7.1.17 | fig|6666666.670881.peg.1451 | -
L-ribulose-5-phosphate 3-epimerase | L-ribulose-5-phosphate ⇌ L-Xylulose 5-phosphate | c0pr | 5.-.-.-, 5.1.3.1, 5.1.3.22 | fig|6666666.670881.peg.433 or fig|6666666.670881.peg.430 | -
D xylose aldose ketose isomerase | Xylose ⇌ D-Lyxulose | c0pr | 5.3.1.5 | fig|6666666.670881.peg.1882 | -
UTP:alpha-D-glucose-1-phosphate uridylyltransferase | UTP + Glucose-1-phosphate ⇌ PPi + UDP-glucose | c0pr | 2.7.7.9 | fig|6666666.670881.peg.226 | -
UDP glucose NAD plus 6 oxidoreductase | UDP-glucose + H2O + 2 NAD ⇌ UDPglucuronate + 2 NADH + 3 H+ | c0pr | 1.1.1.22 | fig|6666666.670881.peg.1864 or fig|6666666.670881.peg.1382 or fig|6666666.670881.peg.443 | -
D Galacturonate aldose ketose isomerase | D-Galacturonate ⇌ D-Tagaturonate | c0pr | 5.3.1.12 | fig|6666666.670881.peg.1433 | -
D-Altronate:NAD+ 3-oxidoreductase | D-Altronate + NAD ⇌ NADH + H+ + D-Tagaturonate | c0pr | 1.1.1.58 | fig|6666666.670881.peg.1735 | -
ATP L xylulose 1 phosphotransferase | L-Lyxulose + ATP ⇌ L-Xylulose 1-phosphate + ADP + H+ | c0pr | 2.7.1.5 | fig|6666666.670881.peg.1543 | -
L-xylulose 1-phosphate glycolaldehyde-lyase (glycerone-phosphate-forming) | L-Xylulose 1-phosphate ⇌ Glycerone-phosphate + Glycolaldehyde | c0pr | 4.1.2.19 | fig|6666666.618173.peg.1540 | -
D-Mannonate:NAD+ 5-oxidoreductase | D-Mannonate + NAD ⇌ D-Fructuronate + NADH + H+ | c0pr | 1.1.1.57 | fig|6666666.670881.peg.762 | -
D glucuronate aldose ketose isomerase | Glucuronate ⇌ D-Fructuronate | c0pr | 5.3.1.12 | fig|6666666.670881.peg.1433 | -
D-mannonate hydro-lyase | D-Mannonate → H2O + 2-keto-3-deoxygluconate | c0pr | 4.2.1.8 | fig|6666666.670881.peg.763 | -
2-Dehydro-3-deoxy-D-gluconate:NAD+ 5-oxidoreductase | 2-keto-3-deoxygluconate + NAD ⇌ 2,5-Diketo-3-deoxy-D-gluconate + NADH + H+ | c0pr | 1.1.1.125, 1.1.1.127 | fig|6666666.670881.peg.2410 or fig|6666666.670881.peg.2410 | -
D-altronate hydro-lyase (2-dehydro-3-deoxy-D-gluconate-forming) | D-Altronate → H2O + 2-keto-3-deoxygluconate | c0pr | 4.2.1.7 | fig|6666666.618173.peg.912 | -
Pectin pectylhydrolase | Pectin + H2O → Methanol + 2,5-Diketo-3-deoxy-D-gluconate | c0pr | 3.1.1.11 | - | -

Genes: fig|6666666.1104745.peg.188, fig|6666666.1104745.peg.2067, fig|6666666.1104745.peg.1988, fig|6666666.1104745.peg.2733, fig|6666666.1104745.peg.1989, fig|6666666.1104745.peg.336, fig|6666666.1104745.peg.389, fig|6666666.1104745.peg.1529, fig|6666666.1104745.peg.2041, fig|6666666.1104745.peg.1006, fig|6666666.1104745.peg.2259, fig|6666666.1104745.peg.2251, fig|6666666.1104745.peg.121, fig|6666666.1104745.peg.2249, fig|6666666.1104745.peg.935, fig|6666666.1104745.peg.2145, fig|6666666.670881.peg.1864, fig|6666666.670881.peg.1382, fig|6666666.670881.peg.443, fig|6666666.670881.peg.1451, fig|6666666.670881.peg.427, fig|6666666.670881.peg.425, fig|6666666.670881.peg.426, fig|6666666.670881.peg.3014, fig|6666666.670881.peg.1882, fig|6666666.670881.peg.226, fig|6666666.670881.peg.2410, fig|6666666.670881.peg.1433, fig|6666666.670881.peg.1735, fig|6666666.670881.peg.1543, fig|6666666.670881.peg.433, fig|6666666.670881.peg.430, fig|6666666.670881.peg.762, fig|6666666.670881.peg.763, fig|6666666.618173.peg.1540, fig|6666666.618173.peg.912